AGORA2 Streptococcus pneumoniae GA47976: genome-scale metabolic model of Streptococcus pneumoniae GA47976 (version 2.01)
AGORA2 reconstructs the metabolism of human-associated microbes: drafts from KBase/ModelSEED refined with the DEMETER pipeline (Heinken et al. 2023, PMID 36658342).

The model has 1101 reactions, 949 metabolites and 619 genes. Metabolites by compartment: cytosol 806, extracellular space 143.

Subsystems (reactions, genes):
- Exchange/demand reaction: 157, 108
- Transport, extracellular: 141, 111
- Glycerophospholipid metabolism: 123, 15
- Fatty acid synthesis: 92, 3
- Nucleotide interconversion: 53, 24
- Cell wall biosynthesis: 52, 21
- Glycolysis/gluconeogenesis: 30, 29
- Folate metabolism: 23, 17
- Valine, leucine, and isoleucine metabolism: 22, 13
- Pyrimidine synthesis: 22, 15
- Ubiquinone and other terpenoid-quinone biosynthesis: 21, 1
- Starch and sucrose metabolism: 20, 8
- Methionine and cysteine metabolism: 18, 20
- Peptide metabolism: 18, 2
- Pentose phosphate pathway: 18, 16
- Pyruvate metabolism: 14, 17
- Arginine and proline metabolism: 13, 9
- Aminosugar metabolism: 13, 15
- Glycine, serine, alanine, and threonine metabolism: 12, 10
- Vitamin B12 metabolism: 11, 1
- Purine synthesis: 11, 10
- Vitamin B2 metabolism: 11, 8
- Phenylalanine metabolism: 11, 12
- NAD metabolism: 11, 9
- Galactose metabolism: 10, 11
- CoA synthesis: 9, 8
- Alanine and aspartate metabolism: 9, 9
- Terpenoid backbone biosynthesis: 9, 1
- Thiamine metabolism: 9, 12
- Tryptophan metabolism: 8, 11
- Plant polysaccharide degradation: 8, 2
- Lysine metabolism: 7, 7
- Purine catabolism: 7, 6
- Heme synthesis: 7, 2
- Pyrimidine catabolism: 7, 7
- Fructose and mannose metabolism: 7, 8
- Pentose and glucuronate interconversions: 6, 4
- Glutamate metabolism: 6, 5
- Glutathione metabolism: 5, 3
- Drug metabolism: 5, 3
- Squalene and cholesterol synthesis: 5, 5
- Vitamin B6 metabolism: 4, 5
- Nucleotide salvage pathway: 4, 4
- Reactions with no subsystem: 4, 5
- Urea cycle: 4, 2
- Tetrahydrobiopterin metabolism: 3, 2
- Cholesterol metabolism: 3, 2
- Hyaluronan metabolism: 3, 0
- Inositol phosphate metabolism: 3, 1
- Propanoate metabolism: 3, 4
- Tyrosine metabolism: 3, 4
- Butanoate metabolism: 2, 5
- Fatty acid oxidation: 2, 3
- Citric acid cycle: 2, 0
- Nucleotide sugar metabolism: 2, 2
- Lipopolysaccharide biosynthesis: 2, 2
- tRNA Charging: 2, 1
- ROS detoxification: 2, 2
- Benzoate degradation: 1, 1
- Ascorbate and aldarate metabolism: 1, 1
- Biotin metabolism: 1, 3
- Miscellaneous: 1, 1
- Biosynthesis of siderophore group nonribosomal peptides: 1, 1
- Glyoxylate and dicarboxylate metabolism: 1, 1
- Oxidative phosphorylation: 1, 1
- Lipoate metabolism: 1, 1
- Others: 1, 2
- Sulfur metabolism: 1, 2
- Methane metabolism: 1, 0
- Unassigned: 1, 2